Escherichia fergusonii ATCC 35469 (cgj-tang/MAMBO_MCMC_run): Peptide metabolism
Organism: Escherichia fergusonii ATCC 35469
15 reactions and 6 genes.
The model file names no subsystems; reactions are grouped by the subsystem or pathway that their identifiers have in BiGG, VMH, KEGG or MetaCyc, so a group may be only a fragment of its pathway.

reaction | equation | compartment | EC | gene rule | PMID
Hydrolysis of L-alanyl-L-aspartate | L-alanyl-L-aspartate + H2O <=> L-alanine + L-aspartate(1-) | cytosol | 3.4.11.23 | g.2499.peg.1727 [g162] or g.2499.peg.3859 [g163] or g.2499.peg.4306 [g164] or g.2499.peg.7 [g165] or g.2499.peg.1003 [g166] or g.2499.peg.3115 [g167] | -
Hydrolysis of L-alanyl-L-glutamine | L-alanyl-L-glutamine + H2O <=> L-alanine + L-glutamine | cytosol | 3.4.11.23 | g.2499.peg.1727 [g162] or g.2499.peg.3859 [g163] or g.2499.peg.4306 [g164] or g.2499.peg.7 [g165] or g.2499.peg.1003 [g166] or g.2499.peg.3115 [g167] | -
Hydrolysis of L-alanyl-L-glutamate | L-alanyl-L-glutamate + H2O <=> L-alanine + L-glutamate(1-) | cytosol | 3.4.11.23 | g.2499.peg.1727 [g162] or g.2499.peg.3859 [g163] or g.2499.peg.4306 [g164] or g.2499.peg.7 [g165] or g.2499.peg.1003 [g166] or g.2499.peg.3115 [g167] | -
Hydrolysis of L-alanylglycine | L-alanylglycine + H2O <=> L-alanine + Glycine | cytosol | 3.4.11.23 | g.2499.peg.1727 [g162] or g.2499.peg.3859 [g163] or g.2499.peg.4306 [g164] or g.2499.peg.7 [g165] or g.2499.peg.1003 [g166] or g.2499.peg.3115 [g167] | -
Hydrolysis of L-alanyl-L-histidine | L-alanyl-L-histidine + H2O <=> L-alanine + L-histidine | cytosol | 3.4.11.23 | g.2499.peg.1727 [g162] or g.2499.peg.3859 [g163] or g.2499.peg.4306 [g164] or g.2499.peg.7 [g165] or g.2499.peg.1003 [g166] or g.2499.peg.3115 [g167] | -
Hydrolysis of L-alanyl-L-leucine | L-alanyl-L-leucine + H2O <=> L-alanine + L-leucine | cytosol | 3.4.11.23 | g.2499.peg.1727 [g162] or g.2499.peg.3859 [g163] or g.2499.peg.4306 [g164] or g.2499.peg.7 [g165] or g.2499.peg.1003 [g166] or g.2499.peg.3115 [g167] | -
Hydrolysis of L-alanyl-L-threonine | L-alanyl-L-threonine + H2O <=> L-alanine + L-threonine | cytosol | 3.4.11.23 | g.2499.peg.1727 [g162] or g.2499.peg.3859 [g163] or g.2499.peg.4306 [g164] or g.2499.peg.7 [g165] or g.2499.peg.1003 [g166] or g.2499.peg.3115 [g167] | -
Hydrolysis of L-methionyl-L-alanine | H2O + L-methionyl-L-alanine <=> L-alanine + L-methionine | cytosol | 3.4.11.23 | g.2499.peg.1727 [g162] or g.2499.peg.3859 [g163] or g.2499.peg.4306 [g164] or g.2499.peg.7 [g165] or g.2499.peg.1003 [g166] or g.2499.peg.3115 [g167] | -
Hydrolysis of Glycyl-L-methionine | Glycyl-L-methionine + H2O <=> Glycine + L-methionine | cytosol | 3.4.11.23 | g.2499.peg.1727 [g162] or g.2499.peg.3859 [g163] or g.2499.peg.4306 [g164] or g.2499.peg.7 [g165] or g.2499.peg.1003 [g166] or g.2499.peg.3115 [g167] | -
Hydrolysis of Glycyl-L-asparagine | Glycyl-L-asparagine + H2O <=> L-asparagine + Glycine | cytosol | 3.4.11.23 | g.2499.peg.1727 [g162] or g.2499.peg.3859 [g163] or g.2499.peg.4306 [g164] or g.2499.peg.7 [g165] or g.2499.peg.1003 [g166] or g.2499.peg.3115 [g167] | -
Hydrolysis of Glycyl-L-aspartate | Glycyl-L-aspartate + H2O <=> L-aspartate(1-) + Glycine | cytosol | 3.4.11.23 | g.2499.peg.1727 [g162] or g.2499.peg.3859 [g163] or g.2499.peg.4306 [g164] or g.2499.peg.7 [g165] or g.2499.peg.1003 [g166] or g.2499.peg.3115 [g167] | -
Hydrolysis of Glycyl-L-glutamine | Glycyl-L-glutamine + H2O <=> L-glutamine + Glycine | cytosol | 3.4.11.23 | g.2499.peg.1727 [g162] or g.2499.peg.3859 [g163] or g.2499.peg.4306 [g164] or g.2499.peg.7 [g165] or g.2499.peg.1003 [g166] or g.2499.peg.3115 [g167] | -
Hydrolysis of Glycyl-L-glutamate | Glycyl-L-glutamate + H2O <=> L-glutamate(1-) + Glycine | cytosol | 3.4.11.23 | g.2499.peg.1727 [g162] or g.2499.peg.3859 [g163] or g.2499.peg.4306 [g164] or g.2499.peg.7 [g165] or g.2499.peg.1003 [g166] or g.2499.peg.3115 [g167] | -
Hydrolysis of Glycyl-L-tyrosine | Glycyl-L-tyrosine + H2O <=> Glycine + L-tyrosine | cytosol | 3.4.11.23 | g.2499.peg.1727 [g162] or g.2499.peg.3859 [g163] or g.2499.peg.4306 [g164] or g.2499.peg.7 [g165] or g.2499.peg.1003 [g166] or g.2499.peg.3115 [g167] | -
Gly-Cys aminopeptidase | Gly-Cys + H2O => L-cysteine + Glycine | cytosol | - | g.2499.peg.1727 [g162] or g.2499.peg.3859 [g163] or g.2499.peg.4306 [g164] or g.2499.peg.7 [g165] or g.2499.peg.1003 [g166] or g.2499.peg.3115 [g167] | -